One subsystem of Path2Models BMID000000140719, a genome-scale metabolic model of Halothermothrix orenii (strain H 168 / OCM 544 / DSM 9562): 1 reaction.
The model assigns no subsystems; reactions are grouped by the KEGG pathway of their KEGG reaction, so a group may be only a fragment of its pathway. Arrows are two-way because the pipeline did not curate directions.

1. Protocatechuate:oxygen 3,4-oxidoreductase (decyclizing), EC 1.13.11.3
   2 H(+) + 3-carboxy-cis,cis-muconate(3-) <-> 3,4-dihydroxybenzoate + dioxygen  (intracellular)
   KEGG R01631

Subsystem: Polycyclic aromatic hydrocarbon degradation